B_longum_subsp_infantis (behzadk/ParaGEM): Glycine and Serine Metabolism
Organism: an organism or community that the file does not name
7 reactions and 9 genes.
The model file names no subsystems; reactions are grouped by the subsystem or pathway that their identifiers have in BiGG, VMH, KEGG or MetaCyc, so a group may be only a fragment of its pathway.

1. Alanine glyoxylate aminotransferase  irreversible (AGTi), EC 2.6.1.44
   L-Alanine + Glyoxylate ⇌ Glycine + Pyruvate  (cytosol)

2. Glycine hydroxymethyltransferase, reversible (GHMT2r), EC 2.1.2.1
   L-Serine + 5,6,7,8-Tetrahydrofolate ⇌ Glycine + H2O + 5,10-Methylenetetrahydrofolate  (cytosol)
   Genes: BAJ69491_1

3. Glycerate kinase (GLYCK2), EC 2.7.1.31
   ATP + (R)-Glycerate → D-Glycerate 2-phosphate + ADP + H+  (cytosol)
   Genes: BAJ69117_1

4. Phosphoglycerate dehydrogenase (PGCD), EC 1.1.1.95
   3-Phospho-D-glycerate + Nicotinamide adenine dinucleotide → 3-Phosphohydroxypyruvate + H+ + Nicotinamide adenine dinucleotide - reduced  (cytosol)
   Genes: BAJ68454_1 or BAJ69898_1

5. Phosphoserine transaminase (PSERT), EC 2.6.1.52
   3-Phosphohydroxypyruvate + L-Glutamate → 2-Oxoglutarate + O-Phospho-L-serine  (cytosol)
   Genes: BAJ69802_1

6. Phosphoserine phosphatase (L-serine) (PSP_L), EC 3.1.3.3
   H2O + O-Phospho-L-serine → Phosphate + L-Serine  (cytosol)
   Genes: BAJ69709_1 or BAJ69784_1

7. L-serine deaminase (SERD_L), EC 4.3.1.19
   L-Serine → Ammonium + Pyruvate  (cytosol)
   Genes: BAJ69416_1 or BAJ70102_1